Nitrogen metabolism - Caulobacter sp. ErkDOM-YI
KEGG pathway caue00910
Organism: Caulobacter sp. ErkDOM-YI (Prokaryotes > Bacteria > Alphaproteobacteria > Caulobacter)
Genes are placed on KEGG's reference pathway by orthology. The organism may not use every step.
Only part of this genome's gene assignments is listed here.
Class: Metabolism > Energy metabolism

The biological process of the nitrogen cycle is a complex interplay among different microorganisms catalyzing different reactions, where nitrogen is found in various oxidation states ranging from +5 in nitrate to -3 in ammonia. The core nitrogen cycle involves four reduction pathways and two oxidation pathways. Nitrogen fixation is the process of reducing atmospheric molecular nitrogen to ammonia, a biologically useful reduced form incorporated into amino acids and other vital compounds. The ability of fixing atmospheric nitrogen by the nitrogenase enzyme complex is present in restricted prokaryotes (diazotrophs). The other reduction pathways are assimilatory nitrate reduction and dissimilatory nitrate reduction both for conversion to ammonia, and denitrification. Denitrification is a respiration in which nitrate or nitrite is reduced as a terminal electron acceptor under low oxygen or anoxic conditions, producing gaseous nitrogen compounds (N2, NO and N2O) to the atmosphere. The two oxidation pathways are nitrification and anaerobic ammonium oxidation (anammox). Nitrification is the oxidation of ammonia (NH3) with oxygen into nitrite followed by the oxidation of nitrite into nitrate. The first step is performed by ammonia-oxidizing microorganisms (e.g., Nitrosomonas and Nitrosococcus) and the second step by nitrite-oxidizing microorganisms (e.g., Nitrobacter). Anammox is a biochemical process of oxidizing ammonium (NH4+) into dinitrogen gas (N2) using nitrite as an electron acceptor. It occurs in the anammoxosome, a membrane bound compartment inside the cytoplasm, of anammox bacteria (e.g., Planctomycetes).

Reactions:
L-Glutamate <=> Ammonia. L-Glutamate + NADP+ + H2O <=> 2-Oxoglutarate + Ammonia + NADPH + H+ (R00248, EC 1.4.1.13). Catalysed by glutamate synthase (NADPH) large chain: gltB (ACN2C6_17020).
L-Glutamine => L-Glutamate. 2 L-Glutamate + NADP+ <=> L-Glutamine + 2-Oxoglutarate + NADPH + H+ (R00114, EC 1.4.1.13). Catalysed by glutamate synthase (NADPH) large chain: gltB.
